One subsystem of . (ModelSEED/MicrobiomeNotebooks), a genome-scale metabolic model of Blautia hansenii DSM 20583: 4 reactions and 2 genes.
The model file names no subsystems; reactions are grouped by the subsystem or pathway that their identifiers have in BiGG, VMH, KEGG or MetaCyc, so a group may be only a fragment of its pathway.

1. Propanoyl-CoA:carbon-dioxide ligase (ADP-forming), EC 6.4.1.3
   ATP + Propionyl-CoA + H2CO3 → ADP + Phosphate + H+ + D-methylmalonyl-CoA  (cytosol)
   Genes: KPMKPI_06455

2. L-Isoleucine:2-oxoglutarate aminotransferase, EC 2.6.1.42
   2-Oxoglutarate + L-Isoleucine ⇌ L-Glutamate + 3MOP  (cytosol)
   Genes: KPMKPI_12510

3. L-Valine:2-oxoglutarate aminotransferase, EC 2.6.1.42, 2.6.1.6
   2-Oxoglutarate + L-Valine ⇌ L-Glutamate + 3-Methyl-2-oxobutanoate  (cytosol)
   Genes: KPMKPI_12510

4. L-Leucine:2-oxoglutarate aminotransferase, EC 2.6.1.42, 2.6.1.6, 2.6.1.67
   2-Oxoglutarate + L-Leucine ⇌ L-Glutamate + 4MOP  (cytosol)
   Genes: KPMKPI_12510

Subsystem: Valine, leucine and isoleucine degradation